Cardiolipin Biosynthesis CL(a-13:0/i-14:0/18:0/i-21:0) (SMP0388190, PW397046)

Organism: Homo sapiens
Category: Metabolite Pathway / Metabolic

Reactions among these elements
1. Dihydroxyacetone phosphate + NADH => Glycerol 3-phosphate + NAD; catalysed by Glycerol-3-phosphate dehydrogenase [NAD(+)], cytoplasmic (GPD1)
2. Anteisotridecanoyl-CoA + Glycerol 3-phosphate => Coenzyme A + LysoPA(a-13:0/0:0); catalysed by Glycerol-3-phosphate acyltransferase (GPAM)
3. LysoPA(a-13:0/0:0) + Isotetradecanoyl-CoA => PA(a-13:0/i-14:0) + Coenzyme A; catalysed by 1-Acyl-sn-glycerol-3-phosphate acyltransferase epsilon (AGPAT5)
4. Cytidine triphosphate + PA(a-13:0/i-14:0) => Pyrophosphate + CDP-DG(a-13:0/i-14:0); catalysed by Phosphatidate cytidylyltransferase 2 (CDS2)
5. CDP-DG(a-13:0/i-14:0) + Glycerol 3-phosphate => PGP(a-13:0/i-14:0) + Cytidine monophosphate; catalysed by CDP-diacylglycerol--glycerol-3-phosphate 3-phosphatidyltransferase, mitochondrial (PGS1)

Proteins
Glycerol-3-phosphate dehydrogenase [NAD(+)], cytoplasmic (GPD1, P21695); 1-Acyl-sn-glycerol-3-phosphate acyltransferase epsilon (AGPAT5, Q9NUQ2); Phosphatidate cytidylyltransferase 2 (CDS2, O95674); CDP-diacylglycerol--glycerol-3-phosphate 3-phosphatidyltransferase, mitochondrial (PGS1, Q32NB8); Phosphatidylglycerophosphatase and protein-tyrosine phosphatase 1 (PTPMT1, Q8WUK0); Cardiolipin synthase (CRLS1, Q9UJA2); Glycerol-3-phosphate acyltransferase

Genes in the diagram
GPAM

Metabolites
Anteisotridecanoyl-CoA; CDP-DG(a-13:0/i-14:0); Coenzyme A; Cytidine monophosphate; Cytidine triphosphate; Dihydroxyacetone phosphate; Glycerol 3-phosphate; Hydrogen Ion; Isotetradecanoyl-CoA; LysoPA(a-13:0/0:0); NAD; NADH; PA(a-13:0/i-14:0); PG(16:0/16:0); PGP(a-13:0/i-14:0); Phosphate; Pyrophosphate; Water

Summary
Cardiolipin (CL) is an important component of the inner mitochondrial membrane where it constitutes about 20% of the total lipid composition. It is essential for the optimal function of numerous enzymes that are involved in mitochondrial energy metabolism (Wikipedia). Cardiolipin biosynthesis occurs mainly in the mitochondria, but there also exists an alternative synthesis route for CDP-diacylglycerol that takes place in the endoplasmic reticulum. This second route may supplement this pathway. All membrane-localized enzymes are coloured dark green in the image. First, dihydroxyacetone phosphate (or glycerone phosphate) from glycolysis is used by the cytosolic enzyme glycerol-3-phosphate dehydrogenase [NAD(+)] to synthesize sn-glycerol 3-phosphate. Second, the mitochondrial outer membrane enzyme glycerol-3-phosphate acyltransferase esterifies an acyl-group to the sn-1 position of sn-glycerol 3-phosphate to form 1-acyl-sn-glycerol 3-phosphate (lysophosphatidic acid or LPA). Third, the enzyme 1-acyl-sn-glycerol-3-phosphate acyltransferase converts LPA into phosphatidic acid (PA or 1,2-diacyl-sn-glycerol 3-phosphate) by esterifying an acyl-group to the sn-2 position of the glycerol backbone. PA is then transferred to the inner mitochondrial membrane to continue cardiolipin synthesis. Fourth, magnesium-dependent phosphatidate cytidylyltransferase catalyzes the conversion of PA into CDP-diacylglycerol. Fifth, CDP-diacylglycerol--glycerol-3-phosphate 3-phosphatidyltransferase synthesizes phosphatidylglycerophosphate (PGP). Sixth, phosphatidylglycerophosphatase and protein-tyrosine phosphatase dephosphorylates PGP to form phosphatidylglycerol (PG). Last, cardiolipin synthase catalyzes the synthesis of cardiolipin by transferring a phosphatidyl group from a second CDP-diacylglycerol to PG. It requires a divalent metal cation cofactor.

References
PMID 16678169, PMID 21173190, PMID 22409430, PMID 16460752, PMID 24549054, PMID 7772607, PMID 14702039, PMID 17974005